# Biosynthesis of amino acids - Pyrobaculum sp. WP30
KEGG pathway pyw01230
Organism: Pyrobaculum sp. WP30 (Prokaryotes > Archaea > Thermoproteota > Pyrobaculum)
The steps and any description are KEGG's general ones. This genome's genes are matched to them by orthology.
Class: Pathway map

[Valine/isoleucine biosynthesis, pyruvate => valine / 2-oxobutanoate => isoleucine (module M00019, complete in this genome)]
Step 1: Pyruvate => (S)-2-Acetolactate. (S)-2-Acetolactate + CO2 <=> 2 Pyruvate (R00226, EC 2.2.1.6). Catalysed by acetolactate synthase I/II/III large subunit: PYWP30_01664, PYWP30_02167; acetolactate synthase II small subunit: PYWP30_01665.
Step 2: (S)-2-Acetolactate <=> 3-Hydroxy-3-methyl-2-oxobutanoic acid (R05071, EC 1.1.1.86). Catalysed by ketol-acid reductoisomerase: PYWP30_01666.
Step 3: 3-Hydroxy-3-methyl-2-oxobutanoic acid => (R)-2,3-Dihydroxy-3-methylbutanoate. (R)-2,3-Dihydroxy-3-methylbutanoate + NADP+ <=> 3-Hydroxy-3-methyl-2-oxobutanoic acid + NADPH + H+ (R04440, EC 1.1.1.86). Catalysed by ketol-acid reductoisomerase: PYWP30_01666.
* Alternative to steps 2-3: (S)-2-Acetolactate => (R)-2,3-Dihydroxy-3-methylbutanoate. (R)-2,3-Dihydroxy-3-methylbutanoate + NADP+ <=> (S)-2-Acetolactate + NADPH + H+ (R04439, EC 1.1.1.86). Catalysed by ketol-acid reductoisomerase: PYWP30_01666.
Step 4: (R)-2,3-Dihydroxy-3-methylbutanoate => 3-Methyl-2-oxobutanoic acid. (R)-2,3-Dihydroxy-3-methylbutanoate <=> 3-Methyl-2-oxobutanoic acid + H2O (R04441, EC 4.2.1.9). Catalysed by dihydroxy-acid dehydratase: PYWP30_02173.
Step 5: 3-Methyl-2-oxobutanoic acid <=> L-Valine. L-Valine + 2-Oxoglutarate <=> 3-Methyl-2-oxobutanoic acid + L-Glutamate (R01214, EC 2.6.1.42). Catalysed by branched-chain amino acid aminotransferase: PYWP30_01667.
Step 6: New starting compound: 2-Oxobutanoate => (S)-2-Aceto-2-hydroxybutanoate. Pyruvate + 2-Oxobutanoate <=> (S)-2-Aceto-2-hydroxybutanoate + CO2 (R08648, EC 2.2.1.6). Catalysed by acetolactate synthase I/II/III large subunit: PYWP30_01664, PYWP30_02167; acetolactate synthase II small subunit: PYWP30_01665.
Step 7: (S)-2-Aceto-2-hydroxybutanoate <=> (R)-3-Hydroxy-3-methyl-2-oxopentanoate (R05069, EC 1.1.1.86). Catalysed by ketol-acid reductoisomerase: PYWP30_01666.
Step 8: (R)-3-Hydroxy-3-methyl-2-oxopentanoate => (R)-2,3-Dihydroxy-3-methylpentanoate. (R)-2,3-Dihydroxy-3-methylpentanoate + NADP+ <=> (R)-3-Hydroxy-3-methyl-2-oxopentanoate + NADPH + H+ (R05068, EC 1.1.1.86). Catalysed by ketol-acid reductoisomerase: PYWP30_01666.
Step 9: (R)-2,3-Dihydroxy-3-methylpentanoate => (S)-3-Methyl-2-oxopentanoic acid. (R)-2,3-Dihydroxy-3-methylpentanoate <=> (S)-3-Methyl-2-oxopentanoic acid + H2O (R05070, EC 4.2.1.9). Catalysed by dihydroxy-acid dehydratase: PYWP30_02173.
Step 10: (S)-3-Methyl-2-oxopentanoic acid <=> L-Isoleucine. L-Isoleucine + 2-Oxoglutarate <=> (S)-3-Methyl-2-oxopentanoic acid + L-Glutamate (R02199, EC 2.6.1.42). Catalysed by branched-chain amino acid aminotransferase: PYWP30_01667.

[Shikimate pathway, phosphoenolpyruvate + erythrose-4P => chorismate (module M00022, complete in this genome)]
Step 1: Phosphoenolpyruvate + D-Erythrose 4-phosphate => 2-Dehydro-3-deoxy-D-arabino-heptonate 7-phosphate. Phosphoenolpyruvate + D-Erythrose 4-phosphate + H2O <=> 2-Dehydro-3-deoxy-D-arabino-heptonate 7-phosphate + Orthophosphate (R01826, EC 2.5.1.54). Catalysed by 3-deoxy-7-phosphoheptulonate synthase: PYWP30_00869.
Step 2: 2-Dehydro-3-deoxy-D-arabino-heptonate 7-phosphate => 3-Dehydroquinate. 2-Dehydro-3-deoxy-D-arabino-heptonate 7-phosphate <=> 3-Dehydroquinate + Orthophosphate (R03083, EC 4.2.3.4). Catalysed by 3-dehydroquinate synthase: PYWP30_00864.
Step 3: 3-Dehydroquinate => 3-Dehydroshikimate. 3-Dehydroquinate <=> 3-Dehydroshikimate + H2O (R03084, EC 4.2.1.10). Catalysed by 3-dehydroquinate dehydratase I: PYWP30_00885.
Step 4: 3-Dehydroshikimate => Shikimate. Shikimate + NADP+ <=> 3-Dehydroshikimate + NADPH + H+ (R02413, EC 1.1.1.25). Catalysed by shikimate dehydrogenase: PYWP30_00855.
Step 5: Shikimate => Shikimate 3-phosphate. ATP + Shikimate <=> ADP + Shikimate 3-phosphate (R02412, EC 2.7.1.71). Catalysed by shikimate kinase: PYWP30_00888.
Step 6: Shikimate 3-phosphate => 5-O-(1-Carboxyvinyl)-3-phosphoshikimate. Phosphoenolpyruvate + Shikimate 3-phosphate <=> Orthophosphate + 5-O-(1-Carboxyvinyl)-3-phosphoshikimate (R03460, EC 2.5.1.19). Catalysed by 3-phosphoshikimate 1-carboxyvinyltransferase: PYWP30_00863.
Step 7: 5-O-(1-Carboxyvinyl)-3-phosphoshikimate => Chorismate. 5-O-(1-Carboxyvinyl)-3-phosphoshikimate <=> Chorismate + Orthophosphate (R01714, EC 4.2.3.5). Catalysed by chorismate synthase: PYWP30_00854.

[Glycolysis, core module involving three-carbon compounds (module M00002, complete in this genome)]
Step 1: Glycerone phosphate <=> D-Glyceraldehyde 3-phosphate. D-Glyceraldehyde 3-phosphate <=> Glycerone phosphate (R01015, EC 5.3.1.1). Catalysed by triosephosphate isomerase (TIM): PYWP30_00636.
Step 2: D-Glyceraldehyde 3-phosphate <=> 3-Phospho-D-glyceroyl phosphate. D-Glyceraldehyde 3-phosphate + Orthophosphate + NAD+ <=> 3-Phospho-D-glyceroyl phosphate + NADH + H+ (R01061, EC 1.2.1.59). Catalysed by glyceraldehyde-3-phosphate dehydrogenase (NAD(P)+) (phosphorylating): PYWP30_00779. Alternatively: D-Glyceraldehyde 3-phosphate + Orthophosphate + NADP+ <=> 3-Phospho-D-glyceroyl phosphate + NADPH + H+ (R01063, EC 1.2.1.59). Catalysed by glyceraldehyde-3-phosphate dehydrogenase (NAD(P)+) (phosphorylating): PYWP30_00779.
Step 3: 3-Phospho-D-glyceroyl phosphate <=> 3-Phospho-D-glycerate. ATP + 3-Phospho-D-glycerate <=> ADP + 3-Phospho-D-glyceroyl phosphate (R01512, EC 2.7.2.3). Catalysed by phosphoglycerate kinase: PYWP30_00780.
Step 4: 3-Phospho-D-glycerate <=> 2-Phospho-D-glycerate. 2-Phospho-D-glycerate <=> 3-Phospho-D-glycerate (R01518, EC 5.4.2.12). Catalysed by 2,3-bisphosphoglycerate-independent phosphoglycerate mutase: PYWP30_01567.
Step 5: 2-Phospho-D-glycerate <=> Phosphoenolpyruvate. 2-Phospho-D-glycerate <=> Phosphoenolpyruvate + H2O (R00658, EC 4.2.1.11). Catalysed by enolase 1/2/3: PYWP30_00059.
Step 6: Phosphoenolpyruvate => Pyruvate. ATP + Pyruvate <=> ADP + Phosphoenolpyruvate (R00200, EC 2.7.1.40). Catalysed by pyruvate kinase: PYWP30_00066.

[Tryptophan biosynthesis, chorismate => tryptophan (module M00023, complete in this genome)]
Step 1: Chorismate => Anthranilate. Chorismate + Ammonia <=> Anthranilate + Pyruvate + H2O (R00985, EC 4.1.3.27). Catalysed by anthranilate synthase component I: PYWP30_01228; anthranilate synthase component II: PYWP30_01229. Alternatively: Chorismate + L-Glutamine <=> Anthranilate + Pyruvate + L-Glutamate (R00986, EC 4.1.3.27). Catalysed by anthranilate synthase component I: PYWP30_01228; anthranilate synthase component II: PYWP30_01229.
Step 2: Anthranilate => N-(5-Phospho-D-ribosyl)anthranilate. N-(5-Phospho-D-ribosyl)anthranilate + Diphosphate <=> Anthranilate + 5-Phospho-alpha-D-ribose 1-diphosphate (R01073, EC 2.4.2.18). Catalysed by anthranilate phosphoribosyltransferase: PYWP30_01227.
Step 3: N-(5-Phospho-D-ribosyl)anthranilate <=> 1-(2-Carboxyphenylamino)-1-deoxy-D-ribulose 5-phosphate (R03509, EC 5.3.1.24). Catalysed by phosphoribosylanthranilate isomerase: PYWP30_01224; indole-3-glycerol phosphate synthase / phosphoribosylanthranilate isomerase: PYWP30_02130.
Step 4: 1-(2-Carboxyphenylamino)-1-deoxy-D-ribulose 5-phosphate => Indoleglycerol phosphate. 1-(2-Carboxyphenylamino)-1-deoxy-D-ribulose 5-phosphate <=> Indoleglycerol phosphate + CO2 + H2O (R03508, EC 4.1.1.48). Catalysed by indole-3-glycerol phosphate synthase / phosphoribosylanthranilate isomerase: PYWP30_02130.
Step 5: Indoleglycerol phosphate => L-Tryptophan. L-Serine + Indoleglycerol phosphate <=> L-Tryptophan + D-Glyceraldehyde 3-phosphate + H2O (R02722, EC 4.2.1.20). Catalysed by tryptophan synthase alpha chain: PYWP30_01230; tryptophan synthase beta chain: PYWP30_00560, PYWP30_01225.

[Threonine biosynthesis, aspartate => homoserine => threonine (module M00018, complete in this genome)]
Step 1: L-Aspartate => 4-Phospho-L-aspartate. ATP + L-Aspartate <=> ADP + 4-Phospho-L-aspartate (R00480, EC 2.7.2.4). Catalysed by aspartate kinase: PYWP30_01980.
Step 2: 4-Phospho-L-aspartate => L-Aspartate 4-semialdehyde. L-Aspartate 4-semialdehyde + Orthophosphate + NADP+ <=> 4-Phospho-L-aspartate + NADPH + H+ (R02291, EC 1.2.1.11). Catalysed by aspartate-semialdehyde dehydrogenase: PYWP30_01981.
Step 3: L-Aspartate 4-semialdehyde => L-Homoserine. L-Homoserine + NAD+ <=> L-Aspartate 4-semialdehyde + NADH + H+ (R01773, EC 1.1.1.3). Catalysed by homoserine dehydrogenase: PYWP30_01982. Alternatively: L-Homoserine + NADP+ <=> L-Aspartate 4-semialdehyde + NADPH + H+ (R01775, EC 1.1.1.3). Catalysed by homoserine dehydrogenase: PYWP30_01982.
Step 4: L-Homoserine => O-Phospho-L-homoserine. ATP + L-Homoserine <=> ADP + O-Phospho-L-homoserine (R01771, EC 2.7.1.39). Catalysed by homoserine kinase: PYWP30_01114.
Step 5: O-Phospho-L-homoserine => L-Threonine. O-Phospho-L-homoserine + H2O <=> L-Threonine + Orthophosphate (R01466, EC 4.2.3.1). Catalysed by threonine synthase: PYWP30_01979.

[Lysine biosynthesis, mediated by LysW, 2-aminoadipate => lysine (module M00031, complete in this genome)]
Step 1: L-2-Aminoadipate => LysW-gamma-L-alpha-aminoadipate. L-2-Aminoadipate + alpha-Aminoadipate carrier protein LysW + ATP <=> LysW-gamma-L-alpha-aminoadipate + ADP + Orthophosphate (R09775, EC 6.3.2.43). Catalysed by [lysine-biosynthesis-protein LysW]---L-2-aminoadipate ligase: PYWP30_00341.
Step 2: LysW-gamma-L-alpha-aminoadipate => LysW-gamma-L-alpha-aminoadipyl 6-phosphate. LysW-gamma-L-alpha-aminoadipate + ATP <=> LysW-gamma-L-alpha-aminoadipyl 6-phosphate + ADP (R09776, EC 2.7.2.17). Catalysed by [amino group carrier protein]-L-2-aminoadipate/L-glutamate 6-kinase: PYWP30_01975.
Step 3: LysW-gamma-L-alpha-aminoadipyl 6-phosphate => LysW-gamma-L-alpha-aminoadipate 6-semialdehyde. LysW-gamma-L-alpha-aminoadipyl 6-phosphate + NADPH + H+ <=> LysW-gamma-L-alpha-aminoadipate 6-semialdehyde + NADP+ + Orthophosphate (R09777, EC 1.2.1.103). Catalysed by [amino group carrier protein]-6-phospho-L-2-aminoadipate/5-phospho-L-glutamate reductase: PYWP30_01976.
Step 4: LysW-gamma-L-alpha-aminoadipate 6-semialdehyde => LysW-gamma-L-lysine. LysW-gamma-L-alpha-aminoadipate 6-semialdehyde + L-Glutamate <=> LysW-gamma-L-lysine + 2-Oxoglutarate (R09778, EC 2.6.1.118). Catalysed by [amino-group carrier protein]-gamma-(L-lysyl/L-ornithyl)-L-glutamate aminotransferase: PYWP30_01222.
Step 5: LysW-gamma-L-lysine => L-Lysine. LysW-gamma-L-lysine + H2O <=> L-Lysine + alpha-Aminoadipate carrier protein LysW (R09779, EC 3.5.1.130). Catalysed by [amino group carrier protein]-lysine/ornithine hydrolase: PYWP30_02010.

[Ornithine biosynthesis, mediated by LysW, glutamate => ornithine (module M00763, complete in this genome)]
Step 1: L-Glutamate => LysW-L-glutamate. L-Glutamate + alpha-Aminoadipate carrier protein LysW + ATP <=> LysW-L-glutamate + ADP + Orthophosphate (R10929, EC 6.3.2.60). Catalysed by glutamate---[amino group carrier protein] ligase: PYWP30_00148.
Step 2: LysW-L-glutamate => LysW-L-glutamyl 5-phosphate. LysW-L-glutamate + ATP <=> LysW-L-glutamyl 5-phosphate + ADP (R10930, EC 2.7.2.19). Catalysed by [amino group carrier protein]-L-2-aminoadipate/L-glutamate 6-kinase: PYWP30_01975.
Step 3: LysW-L-glutamyl 5-phosphate => LysW-L-glutamate 5-semialdehyde. LysW-L-glutamyl 5-phosphate + NADPH + H+ <=> LysW-L-glutamate 5-semialdehyde + NADP+ + Orthophosphate (R10931, EC 1.2.1.106). Catalysed by [amino group carrier protein]-6-phospho-L-2-aminoadipate/5-phospho-L-glutamate reductase: PYWP30_01976.
Step 4: LysW-L-glutamate 5-semialdehyde => LysW-L-ornithine. LysW-L-glutamate 5-semialdehyde + L-Glutamate <=> LysW-L-ornithine + 2-Oxoglutarate (R10932, EC 2.6.1.-). Catalysed by [amino-group carrier protein]-gamma-(L-lysyl/L-ornithyl)-L-glutamate aminotransferase: PYWP30_01222.
Step 5: LysW-L-ornithine => L-Ornithine. LysW-L-ornithine + H2O <=> L-Ornithine + alpha-Aminoadipate carrier protein LysW (R10933, EC 3.5.1.132). Catalysed by [amino group carrier protein]-lysine/ornithine hydrolase: PYWP30_02010.

[Citrate cycle, first carbon oxidation, oxaloacetate => 2-oxoglutarate (module M00010, complete in this genome)]
Step 1: Oxaloacetate + Acetyl-CoA => Citrate. Citrate + CoA <=> Acetyl-CoA + H2O + Oxaloacetate (R00351, EC 2.3.3.5). Catalysed by 2-methylcitrate synthase: PYWP30_00758, PYWP30_01033.
Step 2: Citrate => Isocitrate. Citrate <=> cis-Aconitate + H2O (R01325, EC 4.2.1.3). Catalysed by aconitate hydratase A / 2-methylisocitrate dehydratase: PYWP30_00634. Then: Isocitrate <=> cis-Aconitate + H2O (R01900, EC 4.2.1.3). Catalysed by aconitate hydratase A / 2-methylisocitrate dehydratase: PYWP30_00634. Alternatively: Citrate <=> Isocitrate (R01324, EC 4.2.1.3). Catalysed by aconitate hydratase A / 2-methylisocitrate dehydratase: PYWP30_00634.
Step 3: Isocitrate => 2-Oxoglutarate. Isocitrate + NADP+ <=> Oxalosuccinate + NADPH + H+ (R01899, EC 1.1.1.42). Catalysed by isocitrate dehydrogenase: PYWP30_00739. Then: Oxalosuccinate <=> 2-Oxoglutarate + CO2 (R00268, EC 1.1.1.42). Catalysed by isocitrate dehydrogenase: PYWP30_00739. Alternatively: Isocitrate + NADP+ <=> 2-Oxoglutarate + CO2 + NADPH + H+ (R00267, EC 1.1.1.42). Catalysed by isocitrate dehydrogenase: PYWP30_00739.

[Pentose phosphate pathway, archaea, fructose-6P => ribose-5P (module M00580, complete in this genome)]
Step 1: D-Fructose 6-phosphate <=> D-arabino-Hex-3-ulose 6-phosphate. D-arabino-Hex-3-ulose 6-phosphate <=> D-Fructose 6-phosphate (R05339, EC 5.3.1.27). Catalysed by 6-phospho-3-hexuloisomerase: PYWP30_00629.
Step 2: D-arabino-Hex-3-ulose 6-phosphate <=> D-Ribulose 5-phosphate. D-Ribulose 5-phosphate + Formaldehyde <=> D-arabino-Hex-3-ulose 6-phosphate (R05338, EC 4.1.2.43). Catalysed by 3-hexulose-6-phosphate synthase: PYWP30_00751.
Step 3: D-Ribulose 5-phosphate <=> D-Ribose 5-phosphate. D-Ribose 5-phosphate <=> D-Ribulose 5-phosphate (R01056, EC 5.3.1.6). Catalysed by ribose 5-phosphate isomerase A: PYWP30_00195.

[Arginine biosynthesis, ornithine => arginine (module M00844, complete in this genome)]
Step 1: Carbamoyl phosphate + L-Ornithine => L-Citrulline. Carbamoyl phosphate + L-Ornithine <=> Orthophosphate + L-Citrulline (R01398, EC 2.1.3.3). Catalysed by ornithine carbamoyltransferase: PYWP30_00911.
Step 2: L-Citrulline + L-Aspartate => N-(L-Arginino)succinate. ATP + L-Citrulline + L-Aspartate <=> AMP + Diphosphate + N-(L-Arginino)succinate (R01954, EC 6.3.4.5). Catalysed by argininosuccinate synthase: PYWP30_01973.
Step 3: N-(L-Arginino)succinate => L-Arginine + Fumarate. N-(L-Arginino)succinate <=> Fumarate + L-Arginine (R01086, EC 4.3.2.1). Catalysed by argininosuccinate lyase: PYWP30_01971.

[Histidine biosynthesis, PRPP => histidine (module M00026, partly present)]
Step 1: 5-Phospho-alpha-D-ribose 1-diphosphate => 1-(5-Phospho-D-ribosyl)-ATP. 1-(5-Phospho-D-ribosyl)-ATP + Diphosphate <=> ATP + 5-Phospho-alpha-D-ribose 1-diphosphate (R01071, EC 2.4.2.17). Catalysed by ATP phosphoribosyltransferase: PYWP30_00169.
Step 2: 1-(5-Phospho-D-ribosyl)-ATP => Phosphoribosyl-AMP. 1-(5-Phospho-D-ribosyl)-ATP + H2O <=> Phosphoribosyl-AMP + Diphosphate (R04035, EC 3.6.1.31). Catalysed by phosphoribosyl-ATP pyrophosphohydrolase: PYWP30_00171.
Step 3: Phosphoribosyl-AMP => 5-(5-Phospho-D-ribosylaminoformimino)-1-(5-phosphoribosyl)-imidazole-4-carboxamide. Phosphoribosyl-AMP + H2O <=> 5-(5-Phospho-D-ribosylaminoformimino)-1-(5-phosphoribosyl)-imidazole-4-carboxamide (R04037, EC 3.5.4.19). Catalysed by phosphoribosyl-AMP cyclohydrolase: PYWP30_00167.
Step 4: 5-(5-Phospho-D-ribosylaminoformimino)-1-(5-phosphoribosyl)-imidazole-4-carboxamide <=> N-(5'-Phospho-D-1'-ribulosylformimino)-5-amino-1-(5''-phospho-D-ribosyl)-4-imidazolecarboxamide (R04640, EC 5.3.1.16). Catalysed by phosphoribosylformimino-5-aminoimidazole carboxamide ribotide isomerase: PYWP30_00176.
Step 5: N-(5'-Phospho-D-1'-ribulosylformimino)-5-amino-1-(5''-phospho-D-ribosyl)-4-imidazolecarboxamide => D-erythro-1-(Imidazol-4-yl)glycerol 3-phosphate. N-(5'-Phospho-D-1'-ribulosylformimino)-5-amino-1-(5''-phospho-D-ribosyl)-4-imidazolecarboxamide + L-Glutamine <=> D-erythro-1-(Imidazol-4-yl)glycerol 3-phosphate + 1-(5'-Phosphoribosyl)-5-amino-4-imidazolecarboxamide + L-Glutamate (R04558, EC 4.3.2.10). Catalysed by imidazole glycerol-phosphate synthase subunit HisF: PYWP30_00173; imidazole glycerol-phosphate synthase subunit HisH: PYWP30_00166.
Step 6: D-erythro-1-(Imidazol-4-yl)glycerol 3-phosphate => 3-(Imidazol-4-yl)-2-oxopropyl phosphate. D-erythro-1-(Imidazol-4-yl)glycerol 3-phosphate <=> 3-(Imidazol-4-yl)-2-oxopropyl phosphate + H2O (R03457, EC 4.2.1.19). Catalysed by imidazoleglycerol-phosphate dehydratase: PYWP30_00175.
Step 7: 3-(Imidazol-4-yl)-2-oxopropyl phosphate => L-Histidinol phosphate. L-Histidinol phosphate + 2-Oxoglutarate <=> 3-(Imidazol-4-yl)-2-oxopropyl phosphate + L-Glutamate (R03243, EC 2.6.1.9). Catalysed by histidinol-phosphate aminotransferase: PYWP30_00134, PYWP30_00168.
Step 8: L-Histidinol phosphate => L-Histidinol. Reaction R03013. No gene is listed for this step.
Step 9: L-Histidinol => L-Histidinal. L-Histidinol + NAD+ <=> L-Histidinal + NADH + H+ (R03012, EC 1.1.1.23). Catalysed by histidinol dehydrogenase: PYWP30_00172.
Step 10: L-Histidinal => L-Histidine. L-Histidinal + H2O + NAD+ <=> L-Histidine + NADH + H+ (R01163, EC 1.1.1.23). Catalysed by histidinol dehydrogenase: PYWP30_00172.

[Methionine biosynthesis, aspartate => homoserine => methionine (module M00017, partly present)]
Step 1: L-Aspartate => 4-Phospho-L-aspartate. Reaction R00480 (PYWP30_01980), as in step 1 of module M00018.
Step 2: 4-Phospho-L-aspartate => L-Aspartate 4-semialdehyde. Reaction R02291 (PYWP30_01981), as in step 2 of module M00018.
Step 3: L-Aspartate 4-semialdehyde => L-Homoserine. Reaction R01773 (PYWP30_01982), as in step 3 of module M00018. Alternatively: Reaction R01775 (PYWP30_01982), as in step 3 of module M00018.
Step 4: L-Homoserine => O-Succinyl-L-homoserine. Reaction R01777. No gene is listed for this step.
Step 5: O-Succinyl-L-homoserine => L-Cystathionine. O-Succinyl-L-homoserine + L-Cysteine <=> L-Cystathionine + Succinate (R03260, EC 2.5.1.48). Catalysed by cystathionine gamma-synthase: PYWP30_01258.
Step 6: From the product of step 3: L-Homoserine => O-Phospho-L-homoserine. Reaction R01771 (PYWP30_01114), as in step 4 of module M00018.
Step 7: O-Phospho-L-homoserine => L-Cystathionine. Reaction R13363. No gene is listed for this step.
Step 8: L-Cystathionine => L-Homocysteine. Reaction R01286. No gene is listed for this step.
Step 9: L-Homocysteine => L-Methionine. 5-Methyltetrahydropteroyltri-L-glutamate + L-Homocysteine <=> Tetrahydropteroyltri-L-glutamate + L-Methionine (R04405, EC 2.1.1.14). Catalysed by 5-methyltetrahydropteroyltriglutamate--homocysteine methyltransferase: PYWP30_01087.

[Pentose phosphate pathway, non-oxidative phase, fructose-6P => ribose-5P (module M00007, partly present)]
Step 1: D-Fructose 6-phosphate + D-Glyceraldehyde 3-phosphate <=> D-Erythrose 4-phosphate + D-Xylulose 5-phosphate (R01067, EC 2.2.1.1). Catalysed by transketolase: PYWP30_00866.
Step 2: D-Erythrose 4-phosphate + D-Fructose 6-phosphate <=> Sedoheptulose 7-phosphate + D-Glyceraldehyde 3-phosphate. Reaction R08575. No gene is listed for this step.
Step 3: Sedoheptulose 7-phosphate + D-Glyceraldehyde 3-phosphate <=> D-Ribose 5-phosphate + D-Xylulose 5-phosphate (R01641, EC 2.2.1.1). Catalysed by transketolase: PYWP30_00866.
Step 4: D-Xylulose 5-phosphate <=> D-Ribulose 5-phosphate. Reaction R01529. No gene is listed for this step.
Step 5: D-Ribulose 5-phosphate <=> D-Ribose 5-phosphate. Reaction R01056 (PYWP30_00195), as in step 3 of module M00580.

[Isoleucine biosynthesis, pyruvate => 2-oxobutanoate (module M00535, partly present)]
Step 1: Pyruvate => (R)-2-Methylmalate. Reaction R07399. No gene is listed for this step.
Step 2: (R)-2-Methylmalate => 2-Methylmaleate. (R)-2-Methylmalate <=> 2-Methylmaleate + H2O (R03896, EC 4.2.1.35). Catalysed by 3-isopropylmalate/(R)-2-methylmalate dehydratase large subunit: PYWP30_00910; 3-isopropylmalate/(R)-2-methylmalate dehydratase small subunit: PYWP30_00914.
Step 3: 2-Methylmaleate => D-erythro-3-Methylmalate. 2-Methylmaleate + H2O <=> D-erythro-3-Methylmalate (R03898, EC 4.2.1.35). Catalysed by 3-isopropylmalate/(R)-2-methylmalate dehydratase large subunit: PYWP30_00910; 3-isopropylmalate/(R)-2-methylmalate dehydratase small subunit: PYWP30_00914.
Step 4: D-erythro-3-Methylmalate => 2-Oxobutanoate. 2-Oxobutanoate + CO2 + NADH + H+ <=> D-erythro-3-Methylmalate + NAD+ (R00994, EC 1.1.1.85). Catalysed by 3-isopropylmalate dehydrogenase: PYWP30_00916.

[Serine biosynthesis, glycerate-3P => serine (module M00020, partly present)]
Step 1: 3-Phospho-D-glycerate <=> 3-Phosphonooxypyruvate. 3-Phospho-D-glycerate + NAD+ <=> 3-Phosphonooxypyruvate + NADH + H+ (R01513, EC 1.1.1.95). Catalysed by D-3-phosphoglycerate dehydrogenase / 2-oxoglutarate reductase: PYWP30_01651.
Step 2: 3-Phosphonooxypyruvate <=> O-Phospho-L-serine. Reaction R04173. No gene is listed for this step.
Step 3: O-Phospho-L-serine => L-Serine. O-Phospho-L-serine + H2O <=> L-Serine + Orthophosphate (R00582, EC 3.1.3.3). Catalysed by phosphoserine phosphatase: PYWP30_01367.

[Further reactions]
* L-Aspartate 4-semialdehyde => (2S,4S)-4-Hydroxy-2,3,4,5-tetrahydrodipicolinate. L-Aspartate 4-semialdehyde + Pyruvate <=> (2S,4S)-4-Hydroxy-2,3,4,5-tetrahydrodipicolinate + H2O (R10147, EC 4.3.3.7). Catalysed by 4-hydroxy-tetrahydrodipicolinate synthase: PYWP30_01945.
* N-Succinyl-LL-2,6-diaminoheptanedioate => LL-2,6-Diaminoheptanedioate. N-Succinyl-LL-2,6-diaminoheptanedioate + H2O <=> Succinate + LL-2,6-Diaminoheptanedioate (R02734, EC 3.5.1.18). Catalysed by succinyl-diaminopimelate desuccinylase: PYWP30_01575.
* L-Threonine => 2-Oxobutanoate. L-Threonine <=> 2-Oxobutanoate + Ammonia (R00996, EC 4.3.1.19). Catalysed by threonine dehydratase: PYWP30_01560.
* L-Methionine => S-Adenosyl-L-methionine. Orthophosphate + Diphosphate + S-Adenosyl-L-methionine <=> ATP + L-Methionine + H2O (R00177, EC 2.5.1.6). Catalysed by S-adenosylmethionine synthetase: PYWP30_02237.
* D-Fructose 1,6-bisphosphate <=> D-Glyceraldehyde 3-phosphate. D-Fructose 1,6-bisphosphate <=> Glycerone phosphate + D-Glyceraldehyde 3-phosphate (R01068, EC 4.1.2.13). Catalysed by fructose 1,6-bisphosphate aldolase/phosphatase: PYWP30_00144.
* (S)-1-Pyrroline-5-carboxylate => L-Proline. L-Proline + NADP+ <=> (S)-1-Pyrroline-5-carboxylate + NADPH + H+ (R01251, EC 1.5.1.2). Catalysed by pyrroline-5-carboxylate reductase: PYWP30_00858.
* Prephenate => Phenylpyruvate. Prephenate <=> Phenylpyruvate + H2O + CO2 (R01373, EC 4.2.1.51). Catalysed by prephenate dehydratase: PYWP30_00114.
* Phenylpyruvate => L-Phenylalanine. L-Phenylalanine + 2-Oxoglutarate <=> Phenylpyruvate + L-Glutamate (R00694, EC 2.6.1.1, 2.6.1.9). Catalysed by aspartate aminotransferase: PYWP30_00887, PYWP30_01495; histidinol-phosphate aminotransferase: PYWP30_00134, PYWP30_00168.
* Prephenate => 3-(4-Hydroxyphenyl)pyruvate. Prephenate + NAD+ <=> 3-(4-Hydroxyphenyl)pyruvate + CO2 + NADH + H+ (R01728, EC 1.3.1.12). Catalysed by prephenate dehydrogenase: PYWP30_00875.
* 3-(4-Hydroxyphenyl)pyruvate => L-Tyrosine. L-Tyrosine + 2-Oxoglutarate <=> 3-(4-Hydroxyphenyl)pyruvate + L-Glutamate (R00734, EC 2.6.1.1, 2.6.1.9). Catalysed by aspartate aminotransferase: PYWP30_00887, PYWP30_01495; histidinol-phosphate aminotransferase: PYWP30_00134, PYWP30_00168.
* L-Arogenate => L-Phenylalanine. L-Arogenate <=> L-Phenylalanine + H2O + CO2 (R00691, EC 4.2.1.51). Catalysed by prephenate dehydratase: PYWP30_00114.
* D-Ribose 5-phosphate => 5-Phospho-alpha-D-ribose 1-diphosphate. ATP + D-Ribose 5-phosphate <=> AMP + 5-Phospho-alpha-D-ribose 1-diphosphate (R01049, EC 2.7.6.1). Catalysed by ribose-phosphate pyrophosphokinase: PYWP30_01866.
* 3-Methyl-2-oxobutanoic acid => alpha-Isopropylmalate. alpha-Isopropylmalate + CoA <=> Acetyl-CoA + 3-Methyl-2-oxobutanoic acid + H2O (R01213, EC 2.3.3.13). Catalysed by 2-isopropylmalate synthase: PYWP30_00483, PYWP30_00912, PYWP30_00915.
* alpha-Isopropylmalate => (2R,3S)-3-Isopropylmalate. (2R,3S)-3-Isopropylmalate <=> alpha-Isopropylmalate (R10170, EC 4.2.1.33). Catalysed by 3-isopropylmalate/(R)-2-methylmalate dehydratase large subunit: PYWP30_00910; 3-isopropylmalate/(R)-2-methylmalate dehydratase small subunit: PYWP30_00914.
* (2R,3S)-3-Isopropylmalate => 4-Methyl-2-oxopentanoate. (2R,3S)-3-Isopropylmalate + NAD+ <=> 4-Methyl-2-oxopentanoate + CO2 + NADH + H+ (R10052, EC 1.1.1.85). Catalysed by 3-isopropylmalate dehydrogenase: PYWP30_00916.
* L-Aspartate <=> Oxaloacetate. L-Aspartate + 2-Oxoglutarate <=> Oxaloacetate + L-Glutamate (R00355, EC 2.6.1.1). Catalysed by aspartate aminotransferase: PYWP30_00887, PYWP30_01495.
* L-Aspartate => L-Asparagine. ATP + L-Aspartate + L-Glutamine + H2O <=> AMP + Diphosphate + L-Asparagine + L-Glutamate (R00578, EC 6.3.5.4). Catalysed by asparagine synthase (glutamine-hydrolysing): PYWP30_00403.
* L-Glutamate => L-Glutamine. ATP + L-Glutamate + Ammonia <=> ADP + Orthophosphate + L-Glutamine (R00253, EC 6.3.1.2). Catalysed by glutamine synthetase: PYWP30_00919.
* L-Glutamine => L-Glutamate. 2 L-Glutamate + NADP+ <=> L-Glutamine + 2-Oxoglutarate + NADPH + H+ (R00114, EC 1.4.1.13). Catalysed by glutamate synthase (NADPH) small chain: PYWP30_01847.
* Glycine <=> L-Serine. 5,10-Methylenetetrahydrofolate + Glycine + H2O <=> Tetrahydrofolate + L-Serine (R00945, EC 2.1.2.1). Catalysed by glycine hydroxymethyltransferase: PYWP30_00050.
* L-Serine => Pyruvate. L-Serine <=> Pyruvate + Ammonia (R00220, EC 4.3.1.19). Catalysed by threonine dehydratase: PYWP30_01560.
* (S)-1-Pyrroline-5-carboxylate => L-Proline. L-Proline + NAD+ <=> (S)-1-Pyrroline-5-carboxylate + NADH + H+ (R01248, EC 1.5.1.2). Catalysed by pyrroline-5-carboxylate reductase: PYWP30_00858.
* L-Histidinol => L-Histidine. L-Histidinol + 2 NAD+ + H2O <=> L-Histidine + 2 NADH + 2 H+ (R01158, EC 1.1.1.23). Catalysed by histidinol dehydrogenase: PYWP30_00172.
* L-Leucine <=> 4-Methyl-2-oxopentanoate. L-Leucine + 2-Oxoglutarate <=> 4-Methyl-2-oxopentanoate + L-Glutamate (R01090, EC 2.6.1.42). Catalysed by branched-chain amino acid aminotransferase: PYWP30_01667.

[Modules complete in this genome]
* Valine/isoleucine biosynthesis, pyruvate => valine / 2-oxobutanoate => isoleucine (M00019)
* Shikimate pathway, phosphoenolpyruvate + erythrose-4P => chorismate (M00022)
* Tryptophan biosynthesis, chorismate => tryptophan (M00023)
* Lysine biosynthesis, mediated by LysW, 2-aminoadipate => lysine (M00031)
* Citrate cycle, first carbon oxidation, oxaloacetate => 2-oxoglutarate (M00010)
* Glycolysis, core module involving three-carbon compounds (M00002)
* PRPP biosynthesis, ribose-5P => PRPP (M00005)
* Threonine biosynthesis, aspartate => homoserine => threonine (M00018)
* Ornithine biosynthesis, mediated by LysW, glutamate => ornithine (M00763)
* Isoleucine biosynthesis, threonine => 2-oxobutanoate => isoleucine (M00570)
* Pentose phosphate pathway, archaea, fructose-6P => ribose-5P (M00580)
* Leucine biosynthesis, 2-oxoisovalerate => 2-oxoisocaproate (M00432)
* Arginine biosynthesis, ornithine => arginine (M00844)
